553190.4 (emmamglass/Bacterial_Pathogens_GENRE_Database): Glycolysis / Gluconeogenesis
Organism: Gardnerella vaginalis 409-05
17 reactions and 21 genes.
The model file names no subsystems; reactions are grouped by the subsystem or pathway that their identifiers have in BiGG, VMH, KEGG or MetaCyc, so a group may be only a fragment of its pathway.
Gene identifiers with a prefix, such as bths:CNY62_11350, appear to be sequence matches in KEGG and can belong to other species.

1. 2-Phospho-D-glycerate 2,3-phosphomutase (rxn35234_c), EC 5.4.2.1, 5.4.2.11, 5.4.2.12
   3-Phosphoglycerate <-> 2-Phospho-D-glycerate  (cytosol)
   Genes: bths:CNY62_11350 or mib:UY43_C0001G0586 or gvg:HMPREF0421_20538 or bcho:BcFMB_06125

2. 14-3-2-protein (rxn37953_c), EC 4.2.1.11
   2-Phospho-D-glycerate <-> Phosphoenolpyruvate + H2O  (cytosol)
   Genes: gva:HMPREF0424_0662

3. ATP:pyruvate 2-O-phosphotransferase (rxn35242_c), EC 2.7.1.40
   ADP + Phosphoenolpyruvate + H+ <-> ATP + Pyruvate  (cytosol)
   Genes: gva:HMPREF0424_0607

4. (S)-Lactate:NAD+ oxidoreductase (rxn34240_c), EC 1.1.1.27
   L-Lactate + NAD <-> NADH + Pyruvate + H+  (cytosol)
   Genes: gva:HMPREF0424_0663

5. pyruvate dehydrogenase E1 component alpha subunit (rxn31361_c), EC 1.2.4.1, 2.2.1.6, 4.1.1.1
   Pyruvate + TPP + H+ -> CO2 + 2-Hydroxyethyl-ThPP  (cytosol)
   Genes: gva:HMPREF0424_1043

6. Phosphoglucomutase (rxn33867_c), EC 5.4.2.2, 5.4.2.5
   Glucose-1-phosphate <-> D-glucose-6-phosphate  (cytosol)
   Genes: gva:HMPREF0424_0298 or sll:SLITO_v1c08020

7. Glucose-6-Phosphate Isomerase (rxn34220_c), EC 5.1.3.15, 5.3.1.9
   D-glucose-6-phosphate <-> beta-D-Glucose 6-phosphate  (cytosol)
   Genes: sniv:SFSGTM_15350 or gva:HMPREF0424_0343

8. Glucose-6-Phosphate Isomerase (rxn33486_c), EC 5.3.1.9
   beta-D-Glucose 6-phosphate <-> D-fructose-6-phosphate  (cytosol)
   Genes: sniv:SFSGTM_15350 or gva:HMPREF0424_0343

9. 1,6-Diphosphofructose aldolase (rxn38097_c), EC 4.1.2.13
   1,6-di-O-phosphonato-beta-D-fructofuranose <-> Glycerone-phosphate + Glyceraldehyde3-phosphate  (cytosol)
   Genes: gva:HMPREF0424_0114

10. Triosephosphate Isomerase (rxn33035_c), EC 5.3.1.1
   Glyceraldehyde3-phosphate <-> Glycerone-phosphate  (cytosol)
   Genes: gva:HMPREF0424_0907 or tgy:X802_05030

11. 3-phosphoglyceraldehyde dehydrogenase (rxn38113_c), EC 1.2.1.12, 1.2.1.59
   NAD + Phosphate + Glyceraldehyde3-phosphate <-> 1,3-Bisphospho-D-glycerate + NADH + H+  (cytosol)
   Genes: gva:HMPREF0424_0471

12. 3-PGK (rxn38257_c), EC 2.7.2.3
   ATP + 3-Phosphoglycerate <-> ADP + 1,3-Bisphospho-D-glycerate  (cytosol)
   Genes: gva:HMPREF0424_0908 or dsd:GD606_04755

13. Alpha-D-Glucose-1-Phosphate Phosphohydrolase (rxn15095_c), EC 3.1.3.10
   H2O + Glucose-1-phosphate -> Phosphate + ALPHA-D-GLUCOSE  (cytosol)
   Genes: gvh:HMPREF9231_1023

14. Polyphosphate:D-glucose 6-phosphotransferase (rxn15314_c), EC 2.7.1.63
   ALPHA-D-GLUCOSE -> 6-O-phosphonato-alpha-D-glucopyranose  (cytosol)
   Genes: gva:HMPREF0424_0820

15. RXN-6182 (rxn38399_c), EC 5.3.1.9
   6-O-phosphonato-alpha-D-glucopyranose <-> 6-O-phosphonato-beta-D-fructofuranose  (cytosol)
   Genes: sniv:SFSGTM_15350 or gva:HMPREF0424_0343

16. ALCOHOL-DEHYDROG-RXN (rxn38034_c), EC 1.1.1.1, 1.1.1.71
   Ethanol + NAD <-> NADH + H+ + Acetaldehyde  (cytosol)
   Genes: gva:HMPREF0424_0254

17. Polyphosphate:D-glucose 6-phosphotransferase (rxn06120_c), EC 2.7.1.63
   beta-D-Glucose -> beta-D-Glucose 6-phosphate  (cytosol)
   Genes: gva:HMPREF0424_0820

Genes: gva:HMPREF0424_0662, bths:CNY62_11350, mib:UY43_C0001G0586, gvg:HMPREF0421_20538, bcho:BcFMB_06125, gva:HMPREF0424_0607, gva:HMPREF0424_0298, sll:SLITO_v1c08020, gva:HMPREF0424_0114, gva:HMPREF0424_0907, tgy:X802_05030, gva:HMPREF0424_0471, gvh:HMPREF9231_1023, gva:HMPREF0424_0254, gva:HMPREF0424_0663, sniv:SFSGTM_15350, gva:HMPREF0424_0343, gva:HMPREF0424_1043, gva:HMPREF0424_0908, dsd:GD606_04755, gva:HMPREF0424_0820